Secondary Metabolites: Shikimate Pathway (SMP0465564)

Organism: Filifactor alocis ATCC 35896
Category: Metabolite Pathway / Metabolic
Propagated by homology from SMP0001001

Summary:
The biosynthesis of shikimate starts with D-Erythrose-4-phosphate getting transformed into 3-deoxy-D-arabino-heptulosonate-7-phosphate through a phospho-2-dehydro-3-deoxyheptonate aldolase. This is followed by a 3-dehydroquinate synthase converting the 3-deoxy-D-arabino-heptulosonate-7-phosphate into a 3-dehydroquinate which in turn is conveted to 3-dehydroshikimate through a 3-dehydroquinate dehydratase. A this point 3-dehydroshikimate can be turned into Shikimic acid through 2 different reactions involving an NADPH driven Quinate/shikimate dehydrogenase or a NADPH driven shikimate dehydrogenase 2. Shikimate can also be transported through a shikimate:H+ symporter.